Pathway: Fatty acid metabolism - Acetobacter oryzifermentans
KEGG pathway asv01212
Organism: Acetobacter oryzifermentans (Prokaryotes > Bacteria > Alphaproteobacteria > Acetobacter)
The steps and any description are KEGG's general ones. This genome's genes are matched to them by orthology.
Only part of this genome's gene assignments is listed here.
Class: Pathway map

Fatty acid biosynthesis, elongation (module M00083, complete in this genome):
1. Acetyl-[acyl-carrier protein] + Malonyl-[acyl-carrier protein] => Acetoacetyl-[acp]. Acetyl-[acyl-carrier protein] + Malonyl-[acyl-carrier protein] <=> Acetoacetyl-[acp] + CO2 + Acyl-carrier protein (R04355, EC 2.3.1.179). Catalysed by 3-oxoacyl-[acyl-carrier-protein] synthase II: WG31_06390.
2. Acetoacetyl-[acp] => (3R)-3-Hydroxybutanoyl-[acyl-carrier protein]. (3R)-3-Hydroxybutanoyl-[acyl-carrier protein] + NADP+ <=> Acetoacetyl-[acp] + NADPH + H+ (R04533, EC 1.1.1.100). Catalysed by 3-oxoacyl-[acyl-carrier protein] reductase: WG31_01625, WG31_06400, WG31_10555.
3. (3R)-3-Hydroxybutanoyl-[acyl-carrier protein] => But-2-enoyl-[acyl-carrier protein]. (3R)-3-Hydroxybutanoyl-[acyl-carrier protein] <=> But-2-enoyl-[acyl-carrier protein] + H2O (R04428, EC 4.2.1.59). Catalysed by 3-hydroxyacyl-[acyl-carrier-protein] dehydratase: WG31_03805.
4. But-2-enoyl-[acyl-carrier protein] => Butyryl-[acp]. Butyryl-[acp] + NAD+ <=> But-2-enoyl-[acyl-carrier protein] + NADH + H+ (R04429, EC 1.3.1.9). Catalysed by enoyl-[acyl-carrier protein] reductase I: WG31_06285; enoyl-[acyl-carrier protein] reductase II: WG31_06165. Alternatively: Butyryl-[acp] + NADP+ <=> But-2-enoyl-[acyl-carrier protein] + NADPH + H+ (R04430, EC 1.3.1.10). Catalysed by enoyl-[acyl-carrier protein] reductase I: WG31_06285.
5. Butyryl-[acp] + Malonyl-[acyl-carrier protein] => 3-Oxohexanoyl-[acp]. Butyryl-[acp] + Malonyl-[acyl-carrier protein] <=> 3-Oxohexanoyl-[acp] + CO2 + Acyl-carrier protein (R04952, EC 2.3.1.179). Catalysed by 3-oxoacyl-[acyl-carrier-protein] synthase II: WG31_06390.
6. 3-Oxohexanoyl-[acp] => (3R)-3-Hydroxyhexanoyl-[acyl-carrier protein]. (3R)-3-Hydroxyhexanoyl-[acyl-carrier protein] + NADP+ <=> 3-Oxohexanoyl-[acp] + NADPH + H+ (R04953, EC 1.1.1.100). Catalysed by 3-oxoacyl-[acyl-carrier protein] reductase: WG31_01625, WG31_06400, WG31_10555.
7. (3R)-3-Hydroxyhexanoyl-[acyl-carrier protein] => trans-Hex-2-enoyl-[acp]. (3R)-3-Hydroxyhexanoyl-[acyl-carrier protein] <=> trans-Hex-2-enoyl-[acp] + H2O (R04954, EC 4.2.1.59). Catalysed by 3-hydroxyacyl-[acyl-carrier-protein] dehydratase: WG31_03805.
8. trans-Hex-2-enoyl-[acp] => Hexanoyl-[acp]. Hexanoyl-[acp] + NAD+ <=> trans-Hex-2-enoyl-[acp] + NADH + H+ (R04955, EC 1.3.1.9). Catalysed by enoyl-[acyl-carrier protein] reductase I: WG31_06285; enoyl-[acyl-carrier protein] reductase II: WG31_06165. Alternatively: Hexanoyl-[acp] + NADP+ <=> trans-Hex-2-enoyl-[acp] + NADPH + H+ (R04956, EC 1.3.1.10). Catalysed by enoyl-[acyl-carrier protein] reductase I: WG31_06285.
9. Hexanoyl-[acp] + Malonyl-[acyl-carrier protein] => 3-Oxooctanoyl-[acp]. Hexanoyl-[acp] + Malonyl-[acyl-carrier protein] <=> 3-Oxooctanoyl-[acp] + CO2 + Acyl-carrier protein (R04957, EC 2.3.1.179). Catalysed by 3-oxoacyl-[acyl-carrier-protein] synthase II: WG31_06390.
10. 3-Oxooctanoyl-[acp] => (3R)-3-Hydroxyoctanoyl-[acyl-carrier protein]. (3R)-3-Hydroxyoctanoyl-[acyl-carrier protein] + NADP+ <=> 3-Oxooctanoyl-[acp] + NADPH + H+ (R04536, EC 1.1.1.100). Catalysed by 3-oxoacyl-[acyl-carrier protein] reductase: WG31_01625, WG31_06400, WG31_10555.
11. (3R)-3-Hydroxyoctanoyl-[acyl-carrier protein] => trans-Oct-2-enoyl-[acp]. (3R)-3-Hydroxyoctanoyl-[acyl-carrier protein] <=> trans-Oct-2-enoyl-[acp] + H2O (R04537, EC 4.2.1.59). Catalysed by 3-hydroxyacyl-[acyl-carrier-protein] dehydratase: WG31_03805.
12. trans-Oct-2-enoyl-[acp] => Octanoyl-[acp]. Octanoyl-[acp] + NAD+ <=> trans-Oct-2-enoyl-[acp] + NADH + H+ (R04958, EC 1.3.1.9). Catalysed by enoyl-[acyl-carrier protein] reductase I: WG31_06285; enoyl-[acyl-carrier protein] reductase II: WG31_06165. Alternatively: Octanoyl-[acp] + NADP+ <=> trans-Oct-2-enoyl-[acp] + NADPH + H+ (R04959, EC 1.3.1.10). Catalysed by enoyl-[acyl-carrier protein] reductase I: WG31_06285.
13. Octanoyl-[acp] + Malonyl-[acyl-carrier protein] => 3-Oxodecanoyl-[acp]. Octanoyl-[acp] + Malonyl-[acyl-carrier protein] <=> 3-Oxodecanoyl-[acp] + CO2 + Acyl-carrier protein (R04960, EC 2.3.1.179). Catalysed by 3-oxoacyl-[acyl-carrier-protein] synthase II: WG31_06390.
14. 3-Oxodecanoyl-[acp] => (3R)-3-Hydroxydecanoyl-[acyl-carrier protein]. (3R)-3-Hydroxydecanoyl-[acyl-carrier protein] + NADP+ <=> 3-Oxodecanoyl-[acp] + NADPH (R04534, EC 1.1.1.100). Catalysed by 3-oxoacyl-[acyl-carrier protein] reductase: WG31_01625, WG31_06400, WG31_10555.
15. (3R)-3-Hydroxydecanoyl-[acyl-carrier protein] => trans-Dec-2-enoyl-[acp]. (3R)-3-Hydroxydecanoyl-[acyl-carrier protein] <=> trans-Dec-2-enoyl-[acp] + H2O (R04535, EC 4.2.1.59). Catalysed by 3-hydroxyacyl-[acyl-carrier-protein] dehydratase: WG31_03805.
16. trans-Dec-2-enoyl-[acp] => Decanoyl-[acp]. Decanoyl-[acp] + NAD+ <=> trans-Dec-2-enoyl-[acp] + NADH + H+ (R04961, EC 1.3.1.9). Catalysed by enoyl-[acyl-carrier protein] reductase I: WG31_06285; enoyl-[acyl-carrier protein] reductase II: WG31_06165. Alternatively: Decanoyl-[acp] + NADP+ <=> trans-Dec-2-enoyl-[acp] + NADPH + H+ (R04962, EC 1.3.1.10). Catalysed by enoyl-[acyl-carrier protein] reductase I: WG31_06285.
17. Decanoyl-[acp] + Malonyl-[acyl-carrier protein] => 3-Oxododecanoyl-[acp]. Decanoyl-[acp] + Malonyl-[acyl-carrier protein] <=> 3-Oxododecanoyl-[acp] + CO2 + Acyl-carrier protein (R04963, EC 2.3.1.179). Catalysed by 3-oxoacyl-[acyl-carrier-protein] synthase II: WG31_06390.
18. 3-Oxododecanoyl-[acp] => (3R)-3-Hydroxydodecanoyl-[acyl-carrier protein]. (3R)-3-Hydroxydodecanoyl-[acyl-carrier protein] + NADP+ <=> 3-Oxododecanoyl-[acp] + NADPH + H+ (R04964, EC 1.1.1.100). Catalysed by 3-oxoacyl-[acyl-carrier protein] reductase: WG31_01625, WG31_06400, WG31_10555.
19. (3R)-3-Hydroxydodecanoyl-[acyl-carrier protein] => trans-Dodec-2-enoyl-[acp]. (3R)-3-Hydroxydodecanoyl-[acyl-carrier protein] <=> trans-Dodec-2-enoyl-[acp] + H2O (R04965, EC 4.2.1.59). Catalysed by 3-hydroxyacyl-[acyl-carrier-protein] dehydratase: WG31_03805.
20. trans-Dodec-2-enoyl-[acp] => Dodecanoyl-[acyl-carrier protein]. Dodecanoyl-[acyl-carrier protein] + NAD+ <=> trans-Dodec-2-enoyl-[acp] + NADH + H+ (R04724, EC 1.3.1.9). Catalysed by enoyl-[acyl-carrier protein] reductase I: WG31_06285; enoyl-[acyl-carrier protein] reductase II: WG31_06165. Alternatively: Dodecanoyl-[acyl-carrier protein] + NADP+ <=> trans-Dodec-2-enoyl-[acp] + NADPH + H+ (R04725, EC 1.3.1.10). Catalysed by enoyl-[acyl-carrier protein] reductase I: WG31_06285.
21. Dodecanoyl-[acyl-carrier protein] + Malonyl-[acyl-carrier protein] => 3-Oxotetradecanoyl-[acp]. Dodecanoyl-[acyl-carrier protein] + Malonyl-[acyl-carrier protein] <=> 3-Oxotetradecanoyl-[acp] + CO2 + Acyl-carrier protein (R04726, EC 2.3.1.179). Catalysed by 3-oxoacyl-[acyl-carrier-protein] synthase II: WG31_06390.
22. 3-Oxotetradecanoyl-[acp] => (3R)-3-Hydroxytetradecanoyl-[acyl-carrier protein]. (3R)-3-Hydroxytetradecanoyl-[acyl-carrier protein] + NADP+ <=> 3-Oxotetradecanoyl-[acp] + NADPH + H+ (R04566, EC 1.1.1.100). Catalysed by 3-oxoacyl-[acyl-carrier protein] reductase: WG31_01625, WG31_06400, WG31_10555.
23. (3R)-3-Hydroxytetradecanoyl-[acyl-carrier protein] => trans-Tetradec-2-enoyl-[acp]. (3R)-3-Hydroxytetradecanoyl-[acyl-carrier protein] <=> trans-Tetradec-2-enoyl-[acp] + H2O (R04568, EC 4.2.1.59). Catalysed by 3-hydroxyacyl-[acyl-carrier-protein] dehydratase: WG31_03805.
24. trans-Tetradec-2-enoyl-[acp] => Tetradecanoyl-[acp]. Tetradecanoyl-[acp] + NAD+ <=> trans-Tetradec-2-enoyl-[acp] + NADH + H+ (R04966, EC 1.3.1.9). Catalysed by enoyl-[acyl-carrier protein] reductase I: WG31_06285; enoyl-[acyl-carrier protein] reductase II: WG31_06165. Alternatively: Tetradecanoyl-[acp] + NADP+ <=> trans-Tetradec-2-enoyl-[acp] + NADPH + H+ (R04967, EC 1.3.1.10). Catalysed by enoyl-[acyl-carrier protein] reductase I: WG31_06285.
25. Tetradecanoyl-[acp] + Malonyl-[acyl-carrier protein] => 3-Oxohexadecanoyl-[acp]. Tetradecanoyl-[acp] + Malonyl-[acyl-carrier protein] <=> 3-Oxohexadecanoyl-[acp] + CO2 + Acyl-carrier protein (R04968, EC 2.3.1.179). Catalysed by 3-oxoacyl-[acyl-carrier-protein] synthase II: WG31_06390.
26. 3-Oxohexadecanoyl-[acp] => (3R)-3-Hydroxypalmitoyl-[acyl-carrier protein]. (3R)-3-Hydroxypalmitoyl-[acyl-carrier protein] + NADP+ <=> 3-Oxohexadecanoyl-[acp] + NADPH + H+ (R04543, EC 1.1.1.100). Catalysed by 3-oxoacyl-[acyl-carrier protein] reductase: WG31_01625, WG31_06400, WG31_10555.
27. (3R)-3-Hydroxypalmitoyl-[acyl-carrier protein] => trans-Hexadec-2-enoyl-[acp]. (3R)-3-Hydroxypalmitoyl-[acyl-carrier protein] <=> trans-Hexadec-2-enoyl-[acp] + H2O (R04544, EC 4.2.1.59). Catalysed by 3-hydroxyacyl-[acyl-carrier-protein] dehydratase: WG31_03805.
28. trans-Hexadec-2-enoyl-[acp] => Hexadecanoyl-[acp]. Hexadecanoyl-[acp] + NAD+ <=> trans-Hexadec-2-enoyl-[acp] + NADH + H+ (R04969, EC 1.3.1.9). Catalysed by enoyl-[acyl-carrier protein] reductase I: WG31_06285; enoyl-[acyl-carrier protein] reductase II: WG31_06165. Alternatively: Hexadecanoyl-[acp] + NADP+ <=> trans-Hexadec-2-enoyl-[acp] + NADPH + H+ (R04970, EC 1.3.1.10). Catalysed by enoyl-[acyl-carrier protein] reductase I: WG31_06285.

Fatty acid biosynthesis, initiation (module M00082, complete in this genome):
1. Acetyl-CoA => Malonyl-CoA. ATP + Acetyl-CoA + HCO3- <=> ADP + Orthophosphate + Malonyl-CoA (R00742, EC 6.4.1.2). Catalysed by acetyl-CoA carboxylase, biotin carboxylase subunit: WG31_12485; acetyl-CoA carboxylase carboxyl transferase subunit alpha: WG31_04435; acetyl-CoA carboxylase carboxyl transferase subunit beta: WG31_12875; acetyl-CoA carboxylase biotin carboxyl carrier protein: WG31_12480.
2. Malonyl-CoA => Malonyl-[acyl-carrier protein]. Malonyl-CoA + Acyl-carrier protein <=> CoA + Malonyl-[acyl-carrier protein] (R01626, EC 2.3.1.39). Catalysed by [acyl-carrier-protein] S-malonyltransferase: WG31_06405.
3. From the substrate of step 1: Acetyl-CoA => Acetyl-[acyl-carrier protein]. Reaction R01624.
4. Acetyl-[acyl-carrier protein] + Malonyl-[acyl-carrier protein] => Acetoacetyl-[acp]. Reaction R04355 (WG31_06390), as in step 1 of module M00083.
* Alternative to steps 3-4: Acetyl-CoA + Malonyl-[acyl-carrier protein] => Acetoacetyl-[acp]. Acetyl-CoA + Malonyl-[acyl-carrier protein] <=> Acetoacetyl-[acp] + CoA + CO2 (R10707, EC 2.3.1.180). Catalysed by 3-oxoacyl-[acyl-carrier-protein] synthase III: WG31_08785.

Further reactions:
* Hexadecanoyl-[acp] => 3-Oxostearoyl-[acp]. Hexadecanoyl-[acp] + Malonyl-[acyl-carrier protein] <=> 3-Oxostearoyl-[acp] + Acyl-carrier protein + CO2 (R07762, EC 2.3.1.179). Catalysed by 3-oxoacyl-[acyl-carrier-protein] synthase II: WG31_06390.
* 3-Oxostearoyl-[acp] => (3R)-3-Hydroxyoctadecanoyl-[acyl-carrier protein]. 3-Oxostearoyl-[acp] + NADPH + H+ <=> (3R)-3-Hydroxyoctadecanoyl-[acyl-carrier protein] + NADP+ (R07763, EC 1.1.1.100). Catalysed by 3-oxoacyl-[acyl-carrier protein] reductase: WG31_01625, WG31_06400, WG31_10555.
* (3R)-3-Hydroxyoctadecanoyl-[acyl-carrier protein] => (2E)-Octadecenoyl-[acp]. (3R)-3-Hydroxyoctadecanoyl-[acyl-carrier protein] <=> (2E)-Octadecenoyl-[acp] + H2O (R07764, EC 2.3.1.-, 4.2.1.-). Catalysed by 3-hydroxyacyl-[acyl-carrier-protein] dehydratase: WG31_03805.
* (2E)-Octadecenoyl-[acp] => Octadecanoyl-[acyl-carrier protein]. (2E)-Octadecenoyl-[acp] + NADH + H+ <=> Octadecanoyl-[acyl-carrier protein] + NAD+ (R07765, EC 1.3.1.9). Catalysed by enoyl-[acyl-carrier protein] reductase I: WG31_06285; enoyl-[acyl-carrier protein] reductase II: WG31_06165.

Modules complete in this genome:
* Fatty acid biosynthesis, initiation (M00082)
* Fatty acid biosynthesis, elongation (M00083)
